1720294.6 (emmamglass/ProbioticsAndWomensHealth): Cysteine and methionine metabolism
Organism: Eisenbergiella massiliensis
19 reactions and 38 genes.
The model file names no subsystems; reactions are grouped by the subsystem or pathway that their identifiers have in BiGG, VMH, KEGG or MetaCyc, so a group may be only a fragment of its pathway.
Identifiers like arf:AR1Y2_2174 are KEGG genes, often of other species, which seem to stand in for this genome's matching genes.

1. L-Cystine L-Cysteine-Lyase (Deaminating), EC 4.4.1.1, 4.4.1.8
   L-Cystine + H2O ⇌ Thiocysteine + NH3 + Pyruvate  (cytosol)
   Genes: arf:AR1Y2_2174 or lacy:A4V08_08625 or blj:BLD_1952

2. Beta-cystathionase, EC 4.4.1.8
   (2R)-2-azaniumyl-4-{[(2R)-2-azaniumyl-2-carboxylatoethyl]sulfanyl}butanoate + H2O → Homocysteine + NH3 + Pyruvate  (cytosol)
   Genes: arf:AR1Y2_2174 or lacy:A4V08_08625 or blj:BLD_1952

3. ADENOSYLHOMOCYSTEINASE-RXN, EC 3.3.1.1
   H2O + S-Adenosyl-homocysteine ⇌ Homocysteine + Adenosine  (cytosol)
   Genes: shi:Shel_17500 or rub:GBA63_00540

4. 5-Methyltetrahydrofolate:L-homocysteine S-methyltransferase, EC 2.1.1.13
   5-Methyltetrahydrofolate + Homocysteine ⇌ L-Methionine + Tetrahydrofolate  (cytosol)
   Genes: rob:CK5_13380 or bhu:bhn_I1565 or ate:Athe_2582 or daa:AKL17_2636 or gfe:Gferi_04560

5. 2-keto-4-methylthiobutyrate transamination, EC 2.6.1.5, 2.6.1.57
   4-methylthio 2-oxobutyrate + L-Glutamate ⇌ L-Methionine + 2-Oxoglutarate  (cytosol)
   Genes: mdv:C5Q96_00430

6. L-Cysteate:2-oxoglutarate aminotransferase, EC 2.6.1.1
   L-Cysteate + 2-Oxoglutarate ⇌ 3-Sulfopyruvate + L-Glutamate  (cytosol)
   Genes: bado:BBMN23_0220

7. 3-Sulfino-L-Alanine:2-Oxoglutarate Aminotransferase, EC 2.6.1.1
   3-Sulfinoalanine + 2-Oxoglutarate ⇌ 3-Sulfinopyruvate + L-Glutamate  (cytosol)
   Genes: bado:BBMN23_0220

8. CGT, EC 2.6.1.1, 2.6.1.3
   Mercaptopyruvate + L-Glutamate ⇌ 2-Oxoglutarate + L-Cysteine  (cytosol)
   Genes: bado:BBMN23_0220

9. L-Cysteine Hydrogen-Sulfide-Lyase (Deaminating; Pyruvate-Forming), EC 4.1.99.1, 4.4.1.1, 4.4.1.28
   H2O + L-Cysteine → H2S + NH3 + Pyruvate + H+  (cytosol)
   Genes: arf:AR1Y2_2174 or lacy:A4V08_08625 or mjh:JH146_0918 or mfs:MFS40622_1642 or mig:Metig_0767 or blj:BLD_1952

10. O-Acetyl-L-Homoserine:Hydrogen Sulfide S-(3-Amino-3-Carboxypropyl)Transferase, EC 2.5.1.49, 4.2.99.10
   O-Acetyl-L-homoserine + H2S → Acetate + Homocysteine  (cytosol)
   Genes: bprs:CK3_15580 or taz:TREAZ_3199 or cso:CLS_27330 or gfe:Gferi_06120

11. Cysteine Synthase, EC 2.5.1.47, 2.5.1.65
   H2S + O-Acetyl-L-serine → Acetate + L-Cysteine  (cytosol)
   Genes: tbe:Trebr_0504 or pfla:Pflav_073950

12. Methionine Adenosyltransferase, EC 2.5.1.6
   H2O + ATP + L-Methionine → Phosphate + PPi + S-Adenosyl-L-methionine + H+  (cytosol)
   Genes: bpro:PMF13cell1_01371

13. DNA (cytosine-5-)-methyltransferase, EC 2.1.1.37
   DNA cytosine + S-Adenosyl-L-methionine ⇌ DNA 5-methylcytosine + S-Adenosyl-homocysteine + H+  (cytosol)
   Genes: gle:CJD39_08640 or ank:AnaeK_3948 or sgq:SGLAD_v1c04160 or echg:FY206_05140 or rto:RTO_14860 or ere:EUBREC_0812

14. Serine Acetyltransferase, EC 2.3.1.30
   L-Serine + Acetyl-CoA ⇌ O-Acetyl-L-serine + CoA  (cytosol)
   Genes: rix:RO1_22440 or bsym:CIT39_05030 or cfn:CFAL_02370 or bde:BDP_1825

15. S-Methyl-5'-Thioadenosine:Phosphate S-Methyl-5-Thio-Alpha-D-Ribosyl-Transferase, EC 2.4.2.28
   methylthioribose-1-phosphate + Adenine → 5-Methylthioadenosine + Phosphate  (cytosol)
   Genes: thef:E1B22_09150 or thep:DYI95_005460

16. L-Serine hydro-lyase (deaminating), EC 4.3.1.17
   L-Serine ⇌ Dehydroalanine + H2O  (cytosol)
   Genes: cck:Ccar_21980 or cdy:F3K33_23025

17. 5-Methylthio-5-deoxy-D-ribose-1-phosphate ketol-isomerase, EC 5.3.1.23
   methylthioribose-1-phosphate ⇌ methylthioribulose-1-phosphate  (cytosol)
   Genes: rix:RO1_38600

18. Homoserine O-Succinyltransferase, EC 2.3.1.46
   Succinyl-CoA + L-Homoserine → O-Succinyl-L-homoserine + CoA  (cytosol)
   Genes: rho:RHOM_08865

19. Acetyl-CoA:L-homoserine O-acetyltransferase, EC 2.3.1.31
   Acetyl-CoA + L-Homoserine → CoA + O-Acetyl-L-homoserine  (cytosol)
   Genes: rho:RHOM_08865